Path2Models BMID000000140899: D-Glutamine and D-glutamate metabolism
Organism: Streptococcus suis (strain SC84)
6 reactions and 12 genes.
The model assigns no subsystems; reactions are grouped by the KEGG pathway of their KEGG reaction, so a group may be only a fragment of its pathway. Arrows are two-way because the pipeline did not curate directions.

- H(+) + ADP + phosphate + UDP-N-acetylmuramoyl-L-alanyl-D-glutamate(4-) <=> UDP-N-acetylmuramoyl-L-alaninate(3-) + ATP + D-glutamate in the intracellular. UDP-N-acetylmuramoyl-L-alanine:D-glutamate ligase(ADP-forming) (EC 6.3.2.9), encoded by SSUSC84_0414 or MetaCyc_GJFC_473_MONOMER. KEGG R02783.
- L-glutamate <=> D-glutamate in the intracellular. glutamate racemase (EC 5.1.1.3), encoded by SSUSC84_1543 or MetaCyc_GJFC_1616_MONOMER. KEGG R00260.
- H(+) + UDP-N-acetylmuramoyl-L-alaninate(3-) + ADP + phosphate <=> ATP + L-alanine zwitterion + UDP-N-acetyl-alpha-D-muramate in the intracellular. UDP-N-acetylmuramate:L-alanine ligase (ADP-forming) (EC 6.3.2.8), encoded by SSUSC84_1555 or MetaCyc_GJFC_1628_MONOMER. KEGG R03193.
- H2O + L-glutamine zwitterion <=> NH4(+) + L-glutamate in the intracellular. L-Glutamine amidohydrolase (EC 1.4.1.13, 1.4.7.1, 3.5.1.2, 3.5.1.38, 4.3.3.6, 6.3.5.4, 6.3.5.5), encoded by SSUSC84_0150 or MetaCyc_GJFC_885_MONOMER or MetaCyc_GJFC_769_MONOMER or MetaCyc_GJFC_770_MONOMER. KEGG R00256.
- H2O + NADP(+) + L-glutamate <=> H(+) + NH4(+) + 2-oxoglutarate + NADPH in the intracellular. L-Glutamate:NADP+ oxidoreductase (deaminating) (EC 1.4.1.13, 1.4.1.2, 1.4.1.3, 1.4.1.4), encoded by SSUSC84_0223 or MetaCyc_GJFC_261_MONOMER. KEGG R00248.
- H2O + NAD(+) + L-glutamate <=> H(+) + NADH(2-) + NH4(+) + 2-oxoglutarate in the intracellular. L-glutamate:NAD+ oxidoreductase (deaminating) (EC 1.4.1.2, 1.4.1.3, 1.4.1.4), encoded by SSUSC84_0223. KEGG R00243.